One subsystem of model_rs (Subasree514/Flux_Simulations), a genome-scale metabolic model of an organism or community that the file does not name: 12 reactions.

reaction | equation | compartment | EC | gene rule | PMID
2.7.1.90-RXN:Diphosphate--fructose-6-phosphate 1-phosphotransferase | FRUCTOSE-6P + PPi <=> FRUCTOSE-16-DIPHOSPHATE + H+ + Pi | cytoplasm | 2.7.1.90 | - | -
F16ALDOLASE-RXN:Fructose-bisphosphate aldolase | FRUCTOSE-16-DIPHOSPHATE <=> DIHYDROXY-ACETONE-PHOSPHATE + Glyceraldehyde3-phosphate | cytoplasm | 4.1.2.13 | - | -
TRIOSEPISOMERIZATION-RXN:Triosephosphate isomerase | Glyceraldehyde3-phosphate <=> DIHYDROXY-ACETONE-PHOSPHATE | cytoplasm | 5.3.1.1 | - | -
1.2.1.9-RXN:Glyceraldehyde-3-phosphate dehydrogenase (NADP+) | Glyceraldehyde3-phosphate + NADP + H2O => 3-Phosphoglycerate + NADPH + 2 H+ | cytoplasm | 1.2.1.9 | - | -
PHOSGLYPHOS-RXN:Phosphoglycerate kinase | ATP + 3-Phosphoglycerate <=> ADP + 1,3-Bisphospho-D-glycerate | cytoplasm | 2.7.2.3 | - | -
GAPOXNPHOSPHN-RXN:Glyceraldehyde 3-phosphate dehydrogenase (phosphorylating) | Glyceraldehyde3-phosphate + NAD + Pi <=> 1,3-Bisphospho-D-glycerate + NADH + H+ | cytoplasm | 1.2.1.12 | - | -
6PFRUCTPHOS-RXN:NIL | ATP + FRUCTOSE-6P => ADP + FRUCTOSE-16-DIPHOSPHATE + H+ | cytoplasm | 2.7.1.11 | - | -
6PFRUCTPHOS-RXN:NIL | ATP + FRUCTOSE-6P => ADP + FRUCTOSE-16-DIPHOSPHATE + H+ | plastid | 2.7.1.11 | - | -
F16ALDOLASE-RXN:Fructose-bisphosphate aldolase | FRUCTOSE-16-DIPHOSPHATE <=> DIHYDROXY-ACETONE-PHOSPHATE + Glyceraldehyde3-phosphate | plastid | 4.1.2.13 | - | -
TRIOSEPISOMERIZATION-RXN:Triosephosphate isomerase | Glyceraldehyde3-phosphate <=> DIHYDROXY-ACETONE-PHOSPHATE | plastid | 5.3.1.1 | - | -
GAPOXNPHOSPHN-RXN:Glyceraldehyde 3-phosphate dehydrogenase (phosphorylating) | Glyceraldehyde3-phosphate + NAD + Pi <=> 1,3-Bisphospho-D-glycerate + NADH + H+ | plastid | 1.2.1.12 | - | -
PHOSGLYPHOS-RXN:Phosphoglycerate kinase | ATP + 3-Phosphoglycerate <=> ADP + 1,3-Bisphospho-D-glycerate | plastid | 2.7.2.3 | - | -

Subsystem: glycolysis IV